kegg_model (ArnaudBelcour/kegg2bipartitegraph): Lysine biosynthesis, mediated by LysW, 2-aminoadipate => lysine
Organism: an organism or community that the file does not name
5 reactions and 6 genes.

reaction | equation | compartment | EC | gene rule | PMID
R09775: LysW:L-2-aminoadipate ligase (ADP-forming); | L-2-Aminoadipate + alpha-Aminoadipate carrier protein LysW + ATP => LysW-gamma-L-alpha-aminoadipate + ADP + Orthophosphate | cytosol | - | K05827 or K25032 | -
R09776: ATP:LysW-gamma-L-alpha-aminoadipate 6-phosphotransferase | LysW-gamma-L-alpha-aminoadipate + ATP => LysW-gamma-L-alpha-aminoadipyl 6-phosphate + ADP | cytosol | - | K05828 | -
R09777: LysW-gamma-L-alpha-aminoadipate 6-semialdehyde:NADP+ 6-oxidoreductase (phosphorylating) | LysW-gamma-L-alpha-aminoadipyl 6-phosphate + NADPH + H+ => LysW-gamma-L-alpha-aminoadipate 6-semialdehyde + NADP+ + Orthophosphate | cytosol | - | K05829 | -
R09778: LysW-gamma-L-lysine:2-oxoglutarate 6-aminotransferase | LysW-gamma-L-alpha-aminoadipate 6-semialdehyde + L-Glutamate => LysW-gamma-L-lysine + 2-Oxoglutarate | cytosol | - | K05830 | -
R09779: LysW-gamma-L-lysine amidohydrolase | LysW-gamma-L-lysine + H2O => L-Lysine + alpha-Aminoadipate carrier protein LysW | cytosol | - | K05831 | -